One subsystem of 260223_iJN1463_updated_6 (AzizBenA/iJN1463_plastic_producer), a genome-scale metabolic model of Pseudomonas putida KT2440: 5 reactions and 5 genes.
The model file names no subsystems; reactions are grouped by the subsystem or pathway that their identifiers have in BiGG, VMH, KEGG or MetaCyc, so a group may be only a fragment of its pathway.

1. Dihydropyrimidinase (5,6-dihydrouracil), EC 3.5.2.2
   5,6-dihydrouracil + H2O -> N-Carbamoyl-beta-alanine + H+  (cytosol)
   Genes: pydB

2. B-ureidopropionase, EC 3.5.1.6
   N-Carbamoyl-beta-alanine + H2O + 2 H+ -> Beta-Alanine + CO2 + Ammonium  (cytosol)
   Genes: PP_0614 or hyuC

3. Dihydropyrimidinase (dihydrothymine), EC 3.5.2.2
   5,6-Dihydrothymine + H2O -> 3-Ureidoisobutyrate + H+  (cytosol)
   Genes: pydB

4. Dihydrouracil dehydrogenase (NADP), EC 1.3.1.2
   5,6-dihydrouracil + NADP+ <-> H+ + NADPH + Uracil  (cytosol)
   Genes: pydA and pydX

5. Dihydrothymin dehydrogenase (NADP), EC 1.3.1.2
   5,6-Dihydrothymine + NADP+ <-> H+ + NADPH + Thymine  (cytosol)
   Genes: pydA and pydX

Subsystem: Pyrimidine catabolism